P1_D11 (Mvgnu/glyclact): Redox Metabolism
Organism: an organism or community that the file does not name
3 reactions and 3 genes.
The model file names no subsystems; reactions are grouped by the subsystem or pathway that their identifiers have in BiGG, VMH, KEGG or MetaCyc, so a group may be only a fragment of its pathway.

1. Aldehyde dehydrogenase  formaldehyde  NAD, EC 1.2.1.46
   Formaldehyde + H2O + NAD+ → Formate + 2 H+ + NADH  (cytosol)
   Genes: IFHBDIEI_00989 or IFHBDIEI_03221
   Rhea 16425, 16426; KEGG R00604; MetaNetX MNXR95732

2. CMCBTFL
   Carboxymycobactin T (R=8 carbon, final carbon is carboxyl group) [cytosol] + Iron (Fe3+) [extracellular space] → Iron(III) chelated carboxymycobactin T (R=8 carbon, final carbon is carboxyl group) [cytosol]
   Genes: IFHBDIEI_01973
   MetaNetX MNXR96798

3. CMCBTFU
   Iron(III) chelated carboxymycobactin T (R=8 carbon, final carbon is carboxyl group) → Carboxymycobactin T (R=8 carbon, final carbon is carboxyl group) + Iron (Fe3+) + H+  (cytosol)
   Genes: IFHBDIEI_01973
   MetaNetX MNXR96799